A KEGG organism pathway
Organism: Azotobacter vinelandii CA6 (Prokaryotes > Bacteria > other Gammaproteobacteria > Azotobacter)
Genes are placed on KEGG's reference pathway by orthology. The organism may not use every step.

## Reaction sequence 1
(1) D-Fructose 6-phosphate + D-Glyceraldehyde 3-phosphate <=> D-Erythrose 4-phosphate + D-Xylulose 5-phosphate (R01067, EC 2.2.1.1). Catalysed by transketolase: tktA-1 (AvCA6_22150), tktA-3 (AvCA6_05570), tktA-2 (AvCA6_27330).
(2) D-Erythrose 4-phosphate + D-Fructose 6-phosphate <=> Sedoheptulose 7-phosphate + D-Glyceraldehyde 3-phosphate. Sedoheptulose 7-phosphate + D-Glyceraldehyde 3-phosphate <=> D-Erythrose 4-phosphate + D-Fructose 6-phosphate (R08575, EC 2.2.1.2). Catalysed by transaldolase: talB-1 (AvCA6_22140), talB-3 (AvCA6_32700), talB-2 (AvCA6_27340).
(3) Sedoheptulose 7-phosphate + D-Glyceraldehyde 3-phosphate <=> D-Ribose 5-phosphate + D-Xylulose 5-phosphate (R01641, EC 2.2.1.1). Catalysed by transketolase: tktA-1, tktA-3, tktA-2.
(4) D-Xylulose 5-phosphate <=> D-Ribulose 5-phosphate. D-Ribulose 5-phosphate <=> D-Xylulose 5-phosphate (R01529, EC 5.1.3.1). Catalysed by ribulose-phosphate 3-epimerase: rpe (AvCA6_46660).
(5) D-Ribulose 5-phosphate <=> D-Ribose 5-phosphate. D-Ribose 5-phosphate <=> D-Ribulose 5-phosphate (R01056, EC 5.3.1.6). Catalysed by ribose 5-phosphate isomerase A: rpiA-1 (AvCA6_22160), rpiA-2 (AvCA6_48280); ribose 5-phosphate isomerase B: rpiB (AvCA6_22120).

## Reaction sequence 2
(1) beta-D-Glucose 6-phosphate => D-Glucono-1,5-lactone 6-phosphate. beta-D-Glucose 6-phosphate + NADP+ <=> D-Glucono-1,5-lactone 6-phosphate + NADPH + H+ (R02736, EC 1.1.1.363, 1.1.1.49). Catalysed by glucose-6-phosphate 1-dehydrogenase: zwf-4 (AvCA6_02020), zwf-3 (AvCA6_16620), zwf-2 (AvCA6_17630), zwf-1 (AvCA6_27260).
(2) D-Glucono-1,5-lactone 6-phosphate => 6-Phospho-D-gluconate. D-Glucono-1,5-lactone 6-phosphate + H2O <=> 6-Phospho-D-gluconate (R02035, EC 3.1.1.31). Catalysed by 6-phosphogluconolactonase: pgl-1 (AvCA6_15710), pgl-2 (AvCA6_17640); 6-phosphogluconolactonase: ybhE (AvCA6_27450).
(3) 6-Phospho-D-gluconate => 2-Dehydro-3-deoxy-6-phospho-D-gluconate. 6-Phospho-D-gluconate <=> 2-Dehydro-3-deoxy-6-phospho-D-gluconate + H2O (R02036, EC 4.2.1.12). Catalysed by phosphogluconate dehydratase: edd-1 (AvCA6_15680), edd-2 (AvCA6_27280).
(4) 2-Dehydro-3-deoxy-6-phospho-D-gluconate <=> D-Glyceraldehyde 3-phosphate + Pyruvate (R05605, EC 4.1.2.14). Catalysed by 2-dehydro-3-deoxyphosphogluconate aldolase / (4S)-4-hydroxy-2-oxoglutarate aldolase: eda-2 (AvCA6_15720), AvCA6_34340, eda-1 (AvCA6_27250).

## Reaction sequence 3 (genes listed for only part of it)
(1) beta-D-Glucose 6-phosphate => D-Glucono-1,5-lactone 6-phosphate. Reaction R02736 (zwf-4, zwf-3, zwf-2, zwf-1), as in step 1 of reaction sequence 2. Alternatively: beta-D-Glucose 6-phosphate + NAD+ <=> D-Glucono-1,5-lactone 6-phosphate + NADH + H+ (R10907, EC 1.1.1.363). Catalysed by glucose-6-phosphate 1-dehydrogenase: zwf-4, zwf-3, zwf-2, zwf-1.
(2) D-Glucono-1,5-lactone 6-phosphate => 6-Phospho-D-gluconate. Reaction R02035 (pgl-1, pgl-2, ybhE), as in step 2 of reaction sequence 2.
(3) 6-Phospho-D-gluconate => D-Ribulose 5-phosphate. Reaction R01528 or R10221. No gene is listed for this step.
(4) D-Ribulose 5-phosphate <=> D-Xylulose 5-phosphate. Reaction R01529 (rpe), as in step 4 of reaction sequence 1.
(5) From the product of step 3: D-Ribulose 5-phosphate <=> D-Ribose 5-phosphate. Reaction R01056 (rpiA-1, rpiA-2, rpiB), as in step 5 of reaction sequence 1.
(6) D-Ribose 5-phosphate + D-Xylulose 5-phosphate <=> Sedoheptulose 7-phosphate + D-Glyceraldehyde 3-phosphate. Reaction R01641 (tktA-1, tktA-3, tktA-2), as in step 3 of reaction sequence 1.
(7) Sedoheptulose 7-phosphate + D-Glyceraldehyde 3-phosphate <=> D-Erythrose 4-phosphate + D-Fructose 6-phosphate. Reaction R08575 (talB-1, talB-3, talB-2), as in step 2 of reaction sequence 1.
(8) D-Erythrose 4-phosphate + D-Xylulose 5-phosphate <=> D-Fructose 6-phosphate + D-Glyceraldehyde 3-phosphate. Reaction R01067 (tktA-1, tktA-3, tktA-2), as in step 1 of reaction sequence 1.
(9) D-Fructose 6-phosphate <=> alpha-D-Glucose 6-phosphate. alpha-D-Glucose 6-phosphate <=> D-Fructose 6-phosphate (R13199, EC 5.3.1.9). Catalysed by glucose-6-phosphate isomerase: pgi (AvCA6_16630), pgi2 (AvCA6_17650), pgi3 (AvCA6_42740).
(10) alpha-D-Glucose 6-phosphate <=> beta-D-Glucose 6-phosphate (R02739, EC 5.3.1.9). Catalysed by glucose-6-phosphate isomerase: pgi, pgi2, pgi3.

## Reaction sequence 4 (genes listed for only part of it)
(1) D-Ribulose 5-phosphate + Formaldehyde <=> D-arabino-Hex-3-ulose 6-phosphate. Reaction R05338. No gene is listed for this step.
(2) D-arabino-Hex-3-ulose 6-phosphate <=> D-Fructose 6-phosphate. Reaction R05339. No gene is listed for this step.
(3) D-Fructose 6-phosphate => D-Fructose 1,6-bisphosphate. ATP + D-Fructose 6-phosphate <=> ADP + D-Fructose 1,6-bisphosphate (R00756, EC 2.7.1.11). Catalysed by 6-phosphofructokinase 2: pfkB (AvCA6_23410).
(4) D-Fructose 1,6-bisphosphate <=> D-Glyceraldehyde 3-phosphate. D-Fructose 1,6-bisphosphate <=> Glycerone phosphate + D-Glyceraldehyde 3-phosphate (R01068, EC 4.1.2.13). Catalysed by fructose-bisphosphate aldolase, class II: fba (AvCA6_05600).

## Further reactions
  D-Ribose 5-phosphate <=> 5-Phospho-alpha-D-ribose 1-diphosphate. ATP + D-Ribose 5-phosphate <=> AMP + 5-Phospho-alpha-D-ribose 1-diphosphate (R01049, EC 2.7.6.1). Catalysed by ribose-phosphate pyrophosphokinase: AvCA6_46210, AvCA6_41520.
  6-Phospho-D-gluconate => 6-Phospho-2-dehydro-D-gluconate. 6-Phospho-D-gluconate + NAD+ <=> 6-Phospho-2-dehydro-D-gluconate + NADH + H+ (R02032, EC 1.1.1.43). Catalysed by phosphogluconate 2-dehydrogenase: kguD (AvCA6_26910).
  6-Phospho-D-gluconate => 6-Phospho-2-dehydro-D-gluconate. 6-Phospho-D-gluconate + NADP+ <=> 6-Phospho-2-dehydro-D-gluconate + NADPH + H+ (R02034, EC 1.1.1.43). Catalysed by phosphogluconate 2-dehydrogenase: kguD.
  D-Glyceraldehyde 3-phosphate => 3-Phospho-D-glycerate. D-Glyceraldehyde 3-phosphate + NADP+ + H2O <=> 3-Phospho-D-glycerate + NADPH + H+ (R01058, EC 1.2.1.9). Catalysed by glyceraldehyde-3-phosphate dehydrogenase (NADP+): AvCA6_49950, AvCA6_27210, AvCA6_45780, AvCA6_22040.
  D-Fructose 1,6-bisphosphate => D-Fructose 6-phosphate. D-Fructose 1,6-bisphosphate + H2O <=> D-Fructose 6-phosphate + Orthophosphate (R00762, EC 3.1.3.11). Catalysed by fructose-1,6-bisphosphatase I: fbp (AvCA6_45640).
  alpha-D-Glucose 6-phosphate <=> beta-D-Fructose 6-phosphate (R02740, EC 5.3.1.9). Catalysed by glucose-6-phosphate isomerase: pgi, pgi2, pgi3.
  D-Gluconic acid => 6-Phospho-D-gluconate. ATP + D-Gluconic acid <=> ADP + 6-Phospho-D-gluconate (R01737, EC 2.7.1.12). Catalysed by gluconokinase: gntK-1 (AvCA6_22480), gntK-2 (AvCA6_27310).
  D-Gluconic acid <=> 2-Keto-D-gluconic acid. D-Gluconic acid + NADP+ <=> 2-Keto-D-gluconic acid + NADPH + H+ (R01739, EC 1.1.1.215). Catalysed by glyoxylate/hydroxypyruvate/2-ketogluconate reductase: AvCA6_30550.
  2-Keto-D-gluconic acid => 6-Phospho-2-dehydro-D-gluconate. ATP + 2-Keto-D-gluconic acid <=> ADP + 6-Phospho-2-dehydro-D-gluconate (R02658, EC 2.7.1.13). Catalysed by dehydrogluconokinase: kguK (AvCA6_26890).
  D-Gluconic acid => 2-Keto-D-gluconic acid. D-Gluconic acid + FAD <=> 2-Keto-D-gluconic acid + FADH2 (R01741, EC 1.1.99.3). Catalysed by gluconate 2-dehydrogenase alpha chain: gadh1 (AvCA6_00900), AvCA6_33650; gluconate 2-dehydrogenase gamma chain: gadh3 (AvCA6_00890), AvCA6_33660.
  alpha-D-Ribose 1-phosphate <=> D-Ribose 5-phosphate (R01057, EC 5.4.2.2). Catalysed by phosphomannomutase / phosphoglucomutase: algC (AvCA6_02910).
  D-Glucose => D-Glucono-1,5-lactone. D-Glucose + Ubiquinone <=> D-Glucono-1,5-lactone + Ubiquinol (R06620, EC 1.1.5.2). Catalysed by quinoprotein glucose dehydrogenase: gcd (AvCA6_40050).
  D-Ribose 1,5-bisphosphate => 5-Phospho-alpha-D-ribose 1-diphosphate. D-Ribose 1,5-bisphosphate + ATP <=> 5-Phospho-alpha-D-ribose 1-diphosphate + ADP (R06836, EC 2.7.4.23). Catalysed by ribose 1,5-bisphosphokinase: AvCA6_07830.

Name of this pathway: Pentose phosphate pathway - Azotobacter vinelandii CA6
KEGG pathway avd00030
Class: Metabolism > Carbohydrate metabolism

## Modules complete in this genome
  PRPP biosynthesis, ribose-5P => PRPP (M00005)
  Pentose phosphate pathway, non-oxidative phase, fructose-6P => ribose-5P (M00007)
  Entner-Doudoroff pathway, glucose-6P => glyceraldehyde-3P + pyruvate (M00008)
